Transport, extracellular in Phocaeicola vulgatus ATCC 8482
Subsystem of KBase model GCF_000012825.1, a genome-scale metabolic model of Phocaeicola vulgatus ATCC 8482. It holds 3 reactions and 3 genes.
The model file names no subsystems; reactions are grouped by the subsystem or pathway that their identifiers have in BiGG, VMH, KEGG or MetaCyc, so a group may be only a fragment of its pathway.

1. L-lactate reversible transport via proton symport (rxn05602_c0)
   H+ [extracellular space] + L-Lactate [extracellular space] <-> H+ [cytosol] + L-Lactate [cytosol]
   Genes: BVU_RS13635

2. phosphate transport in/out via three Na+ symporter (rxn05313_c0), EC 2.A.58.-.-
   Phosphate [extracellular space] + 3 Na+ [extracellular space] <-> Phosphate [cytosol] + 3 Na+ [cytosol]
   Genes: BVU_RS23100 and BVU_RS07205

3. calcium transport in/out via proton antiporter (rxn05514_c0), EC 2.A.19.-.-
   Ca2+ [extracellular space] + H+ [cytosol] -> Ca2+ [cytosol] + H+ [extracellular space]

Genes: BVU_RS13635, BVU_RS23100, BVU_RS07205